Pathway: O-Antigen nucleotide sugar biosynthesis - Rhodococcus sp. M8
KEGG pathway rhmm00541
Organism: Rhodococcus sp. M8 (Prokaryotes > Bacteria > Actinomycetota > Rhodococcus)
The steps and any description are KEGG's general ones. This genome's genes are matched to them by orthology.
Only part of this genome's gene assignments is listed here.
Class: Metabolism > Glycan biosynthesis and metabolism

dTDP-L-Rha biosynthesis, Glc-1P => dTDP-L-Rha (module M00793, complete in this genome):
(1) D-Glucose 1-phosphate => dTDP-glucose. Reaction R02328.
(2) dTDP-glucose => dTDP-4-oxo-6-deoxy-D-glucose. dTDP-glucose <=> dTDP-4-oxo-6-deoxy-D-glucose + H2O (R06513, EC 4.2.1.46). Catalysed by dTDP-glucose 4,6-dehydratase: rfbB (ISO16_18865).
(3) dTDP-4-oxo-6-deoxy-D-glucose => dTDP-4-dehydro-beta-L-rhamnose. Reaction R06514.
(4) dTDP-4-dehydro-beta-L-rhamnose => dTDP-L-rhamnose. dTDP-L-rhamnose + NADP+ <=> dTDP-4-dehydro-beta-L-rhamnose + NADPH + H+ (R02777, EC 1.1.1.133). Catalysed by dTDP-4-dehydrorhamnose reductase: rfbD (ISO16_06990).

Further reactions:
- Sedoheptulose 7-phosphate <=> D-glycero-beta-D-manno-Heptose 7-phosphate (R05645, EC 5.3.1.28). Catalysed by D-sedoheptulose 7-phosphate isomerase: ISO16_20265.
- Sedoheptulose 7-phosphate <=> D-glycero-alpha-D-manno-Heptose 7-phosphate (R09769, EC 5.3.1.28). Catalysed by D-sedoheptulose 7-phosphate isomerase: ISO16_20265.
- GDP-mannose => GDP-4-dehydro-6-deoxy-D-mannose. GDP-mannose <=> GDP-4-dehydro-6-deoxy-D-mannose + H2O (R00888, EC 4.2.1.47). Catalysed by GDPmannose 4,6-dehydratase: gmd (ISO16_24890).
- N-Acetyl-alpha-D-glucosamine 1-phosphate => UDP-N-acetyl-alpha-D-glucosamine. UTP + N-Acetyl-alpha-D-glucosamine 1-phosphate <=> Diphosphate + UDP-N-acetyl-alpha-D-glucosamine (R00416, EC 2.7.7.23). Catalysed by bifunctional UDP-N-acetylglucosamine pyrophosphorylase / glucosamine-1-phosphate N-acetyltransferase: glmU (ISO16_24830).

Modules complete in this genome:
- dTDP-L-Rha biosynthesis, Glc-1P => dTDP-L-Rha (M00793)
